Faecalibacterium_SEED_model (itsamit/Type-2-diabetes): Carbon fixation in photosynthetic organisms
Organism: an organism or community that the file does not name
3 reactions and 4 genes.
The model file names no subsystems; reactions are grouped by the subsystem or pathway that their identifiers have in BiGG, VMH, KEGG or MetaCyc, so a group may be only a fragment of its pathway.

reaction | equation | compartment | EC | gene rule | PMID
rxn01334_c0: Sedoheptulose 1,7-bisphosphate D-glyceraldehyde-3-phosphate-lyase | Sedoheptulose 1,7-bisphosphate ⇌ Glycerone-phosphate + D-Erythrose4-phosphate | cytosol_0 | 4.1.2.-, 4.1.2.13 | fig|6666666.1102738.peg.2803 | -
rxn00785_c0: D Fructose 6 phosphate D glyceraldehyde 3 phosphate glycolaldehyde transferase | D-fructose-6-phosphate + Glyceraldehyde3-phosphate ⇌ D-Xylulose5-phosphate + D-Erythrose4-phosphate | cytosol_0 | 2.2.1.1 | fig|6666666.1102738.peg.2606 or fig|6666666.1102738.peg.2605 | -
rxn01345_c0: Sedoheptulose 1,7-bisphosphate 1-phosphohydrolase | H2O + Sedoheptulose 1,7-bisphosphate → Phosphate + Sedoheptulose7-phosphate | cytosol_0 | 3.1.3.11, 3.1.3.37 | fig|6666666.1102738.peg.1860 | -

Genes: fig|6666666.1102738.peg.2803, fig|6666666.1102738.peg.1860, fig|6666666.1102738.peg.2606, fig|6666666.1102738.peg.2605